A KEGG organism pathway
Organism: Pseudomonas pergaminensis (Prokaryotes > Bacteria > other Gammaproteobacteria > Pseudomonas)
Genes are placed on KEGG's reference pathway by orthology. The organism may not use every step.
Only part of this genome's gene assignments is listed here.

Reaction sequence 1
Step 1: D-Fructose 6-phosphate => D-Glucosamine 6-phosphate. L-Glutamine + D-Fructose 6-phosphate <=> L-Glutamate + D-Glucosamine 6-phosphate (R00768, EC 2.6.1.16). Catalysed by glutamine---fructose-6-phosphate transaminase (isomerizing): KUA23_24660, glmS (KUA23_29945).
Step 2: D-Glucosamine 6-phosphate => alpha-D-Glucosamine 1-phosphate. alpha-D-Glucosamine 1-phosphate <=> D-Glucosamine 6-phosphate (R02060, EC 5.4.2.10). Catalysed by phosphoglucosamine mutase: glmM (KUA23_25690).
Step 3: alpha-D-Glucosamine 1-phosphate => N-Acetyl-alpha-D-glucosamine 1-phosphate. Acetyl-CoA + alpha-D-Glucosamine 1-phosphate <=> CoA + N-Acetyl-alpha-D-glucosamine 1-phosphate (R05332, EC 2.3.1.157). Catalysed by bifunctional UDP-N-acetylglucosamine pyrophosphorylase / glucosamine-1-phosphate N-acetyltransferase: glmU (KUA23_29955); glucosamine-1-phosphate N-acetyltransferase: KUA23_13370.
Step 4: N-Acetyl-alpha-D-glucosamine 1-phosphate => UDP-N-acetyl-alpha-D-glucosamine. UTP + N-Acetyl-alpha-D-glucosamine 1-phosphate <=> Diphosphate + UDP-N-acetyl-alpha-D-glucosamine (R00416, EC 2.7.7.23). Catalysed by bifunctional UDP-N-acetylglucosamine pyrophosphorylase / glucosamine-1-phosphate N-acetyltransferase: glmU.
Step 5: UDP-N-acetyl-alpha-D-glucosamine => UDP-N-acetyl-3-(1-carboxyvinyl)-D-glucosamine. Phosphoenolpyruvate + UDP-N-acetyl-alpha-D-glucosamine <=> UDP-N-acetyl-3-(1-carboxyvinyl)-D-glucosamine + Orthophosphate (R00660, EC 2.5.1.7). Catalysed by UDP-N-acetylglucosamine 1-carboxyvinyltransferase: murA (KUA23_04705).
Step 6: UDP-N-acetyl-3-(1-carboxyvinyl)-D-glucosamine => UDP-N-acetylmuramate. UDP-N-acetylmuramate + NAD+ <=> UDP-N-acetyl-3-(1-carboxyvinyl)-D-glucosamine + NADH + H+ (R03191, EC 1.3.1.98). Catalysed by UDP-N-acetylmuramate dehydrogenase: murB (KUA23_17760). Alternatively: UDP-N-acetylmuramate + NADP+ <=> UDP-N-acetyl-3-(1-carboxyvinyl)-D-glucosamine + NADPH + H+ (R03192, EC 1.3.1.98). Catalysed by UDP-N-acetylmuramate dehydrogenase: murB.

Reaction sequence 2
Step 1: alpha-D-Glucose => alpha-D-Glucose 6-phosphate. ATP + alpha-D-Glucose <=> ADP + alpha-D-Glucose 6-phosphate (R01786, EC 2.7.1.2). Catalysed by glucokinase: KUA23_24355.
Step 2: alpha-D-Glucose 6-phosphate => D-Glucose 1-phosphate. D-Glucose 1-phosphate <=> alpha-D-Glucose 6-phosphate (R00959, EC 5.4.2.2). Catalysed by phosphoglucomutase: pgm (KUA23_14830).
Step 3: D-Glucose 1-phosphate => UDP-glucose. UTP + D-Glucose 1-phosphate <=> Diphosphate + UDP-glucose (R00289, EC 2.7.7.9). Catalysed by UTP--glucose-1-phosphate uridylyltransferase: galU (KUA23_15605).

Reaction sequence 3 (genes listed for only part of it)
Step 1: D-Glucose 1-phosphate => dTDP-glucose. dTTP + D-Glucose 1-phosphate <=> Diphosphate + dTDP-glucose (R02328, EC 2.7.7.24). Catalysed by glucose-1-phosphate thymidylyltransferase: rfbA (KUA23_01390).
Step 2: dTDP-glucose => dTDP-4-oxo-6-deoxy-D-glucose. dTDP-glucose <=> dTDP-4-oxo-6-deoxy-D-glucose + H2O (R06513, EC 4.2.1.46). Catalysed by dTDP-glucose 4,6-dehydratase: rfbB (KUA23_01395).
Step 3: dTDP-4-oxo-6-deoxy-D-glucose <=> dTDP-4-dehydro-beta-L-rhamnose (R06514, EC 5.1.3.13). Catalysed by dTDP-4-dehydrorhamnose 3,5-epimerase: rfbC (KUA23_01385).
Step 4: dTDP-4-dehydro-beta-L-rhamnose => dTDP-L-rhamnose. Reaction R02777.

Reaction sequence 4 (genes listed for only part of it)
Step 1: 1,6-Anhydro-N-acetyl-beta-muramate => N-Acetylmuramic acid 6-phosphate. ATP + 1,6-Anhydro-N-acetyl-beta-muramate + H2O <=> ADP + N-Acetylmuramic acid 6-phosphate (R12755, EC 2.7.1.170). Catalysed by anhydro-N-acetylmuramic acid kinase: KUA23_27115.
Step 2: N-Acetylmuramic acid 6-phosphate => N-Acetylmuramate. N-Acetylmuramic acid 6-phosphate + H2O <=> N-Acetylmuramate + Orthophosphate (R11785, EC 3.1.3.105). Catalysed by N-acetyl-D-muramate 6-phosphate phosphatase: mupP (KUA23_08475).
Step 3: N-Acetylmuramate => N-Acetylmuramic acid alpha-1-phosphate. Reaction R11024.
Step 4: N-Acetylmuramic acid alpha-1-phosphate => UDP-N-acetylmuramate. N-Acetylmuramic acid alpha-1-phosphate + UTP <=> UDP-N-acetylmuramate + Diphosphate (R11025, EC 2.7.7.99). Catalysed by N-acetyl-alpha-D-muramate 1-phosphate uridylyltransferase: murU (KUA23_27250).

Reaction sequence 5 (genes listed for only part of it)
Step 1: D-Ribulose 5-phosphate => D-Arabinose 5-phosphate. Reaction R01530.
Step 2: D-Arabinose 5-phosphate => 3-Deoxy-D-manno-octulosonate 8-phosphate. 3-Deoxy-D-manno-octulosonate 8-phosphate + Orthophosphate <=> Phosphoenolpyruvate + D-Arabinose 5-phosphate + H2O (R03254, EC 2.5.1.55). Catalysed by 2-dehydro-3-deoxyphosphooctonate aldolase (KDO 8-P synthase): kdsA (KUA23_06525).
Step 3: 3-Deoxy-D-manno-octulosonate 8-phosphate => 3-Deoxy-D-manno-octulosonate. Reaction R03350.
Step 4: 3-Deoxy-D-manno-octulosonate => CMP-3-deoxy-D-manno-octulosonate. CTP + 3-Deoxy-D-manno-octulosonate <=> Diphosphate + CMP-3-deoxy-D-manno-octulosonate (R03351, EC 2.7.7.38). Catalysed by 3-deoxy-manno-octulosonate cytidylyltransferase (CMP-KDO synthetase): kdsB (KUA23_17770).

Reaction sequence 6 (genes listed for only part of it)
Step 1: D-Glucose 1-phosphate => CDP-glucose. CTP + D-Glucose 1-phosphate <=> Diphosphate + CDP-glucose (R00956, EC 2.7.7.33). Catalysed by glucose-1-phosphate cytidylyltransferase: rfbF (KUA23_08600).
Step 2: CDP-glucose => CDP-4-dehydro-6-deoxy-D-glucose. CDP-glucose <=> CDP-4-dehydro-6-deoxy-D-glucose + H2O (R02426, EC 4.2.1.45). Catalysed by CDP-glucose 4,6-dehydratase: rfbG (KUA23_08605).
Step 3: CDP-4-dehydro-6-deoxy-D-glucose => CDP-4-dehydro-3,6-dideoxy-D-glucose. CDP-4-dehydro-3,6-dideoxy-D-glucose + NAD+ + H2O <=> CDP-4-dehydro-6-deoxy-D-glucose + NADH + H+ (R03391, EC 1.17.1.1). Catalysed by CDP-4-dehydro-6-deoxyglucose reductase, E3: KUA23_08595; CDP-4-dehydro-6-deoxyglucose reductase, E1: rfbH (KUA23_08610). Alternatively: CDP-4-dehydro-3,6-dideoxy-D-glucose + NADP+ + H2O <=> CDP-4-dehydro-6-deoxy-D-glucose + NADPH + H+ (R03392, EC 1.17.1.1). Catalysed by CDP-4-dehydro-6-deoxyglucose reductase, E3: KUA23_08595; CDP-4-dehydro-6-deoxyglucose reductase, E1: rfbH.
Step 4: CDP-4-dehydro-3,6-dideoxy-D-glucose => CDP-3,6-dideoxy-D-glucose. Reaction R04265.
Step 5: CDP-3,6-dideoxy-D-glucose => CDP-3,6-dideoxy-D-mannose. Reaction R04266.

Reaction sequence 7 (genes listed for only part of it)
Step 1: Sedoheptulose 7-phosphate => D-glycero-beta-D-manno-Heptose 7-phosphate. Reaction R05645.
Step 2: D-glycero-beta-D-manno-Heptose 7-phosphate => D-glycero-beta-D-manno-Heptose 1,7-bisphosphate. ATP + D-glycero-beta-D-manno-Heptose 7-phosphate <=> ADP + D-glycero-beta-D-manno-Heptose 1,7-bisphosphate (R05646, EC 2.7.1.167). Catalysed by D-beta-D-heptose 7-phosphate kinase / D-beta-D-heptose 1-phosphate adenosyltransferase: hldE (KUA23_02475).
Step 3: D-glycero-beta-D-manno-Heptose 1,7-bisphosphate => D-glycero-beta-D-manno-Heptose 1-phosphate. D-glycero-beta-D-manno-Heptose 1,7-bisphosphate + H2O <=> D-glycero-beta-D-manno-Heptose 1-phosphate + Orthophosphate (R05647, EC 3.1.3.82). Catalysed by D-glycero-D-manno-heptose 1,7-bisphosphate phosphatase: gmhB (KUA23_00045).
Step 4: D-glycero-beta-D-manno-Heptose 1-phosphate => ADP-D-glycero-beta-D-manno-heptose. ATP + D-glycero-beta-D-manno-Heptose 1-phosphate <=> Diphosphate + ADP-D-glycero-beta-D-manno-heptose (R05644, EC 2.7.7.70). Catalysed by D-beta-D-heptose 7-phosphate kinase / D-beta-D-heptose 1-phosphate adenosyltransferase: hldE.
Step 5: ADP-D-glycero-beta-D-manno-heptose => ADP-L-glycero-beta-D-manno-heptose. Reaction R05176.

Further reactions
GDP-mannose => GDP-4-dehydro-6-deoxy-D-mannose. GDP-mannose <=> GDP-4-dehydro-6-deoxy-D-mannose + H2O (R00888, EC 4.2.1.47). Catalysed by GDPmannose 4,6-dehydratase: gmd (KUA23_08645), gmd (KUA23_11825).
D-glycero-alpha-D-manno-Heptose 1,7-bisphosphate => D-glycero-alpha-D-manno-Heptose 1-phosphate. D-glycero-alpha-D-manno-Heptose 1,7-bisphosphate + H2O <=> D-glycero-alpha-D-manno-Heptose 1-phosphate + Orthophosphate (R09771, EC 3.1.3.83). Catalysed by D-glycero-D-manno-heptose 1,7-bisphosphate phosphatase: gmhB.
UDP-glucose <=> UDP-alpha-D-galactose (R00291, EC 5.1.3.2). Catalysed by UDP-glucose 4-epimerase: KUA23_02480.
UDP-glucuronate => UDP-L-Ara4O. UDP-glucuronate + NAD+ <=> UDP-L-Ara4O + CO2 + NADH + H+ (R07658, EC 1.1.1.305). Catalysed by UDP-4-amino-4-deoxy-L-arabinose formyltransferase / UDP-glucuronic acid dehydrogenase (UDP-4-keto-hexauronic acid decarboxylating): arnA (KUA23_15325).
UDP-L-Ara4N => UDP-L-Ara4FN. 10-Formyltetrahydrofolate + UDP-L-Ara4N <=> Tetrahydrofolate + UDP-L-Ara4FN (R07660, EC 2.1.2.13). Catalysed by UDP-4-amino-4-deoxy-L-arabinose formyltransferase / UDP-glucuronic acid dehydrogenase (UDP-4-keto-hexauronic acid decarboxylating): arnA.
GDP-mannose => GDP-D-mannuronate. GDP-mannose + H2O + 2 NAD+ <=> GDP-D-mannuronate + 2 NADH + 2 H+ (R00880, EC 1.1.1.132). Catalysed by GDP-mannose 6-dehydrogenase: KUA23_05150.
alpha-D-Glucose 6-phosphate <=> D-Fructose 6-phosphate (R13199, EC 5.3.1.9). Catalysed by glucose-6-phosphate isomerase: pgi (KUA23_25605).
D-Fructose => D-Fructose 6-phosphate. ATP + D-Fructose <=> ADP + D-Fructose 6-phosphate (R00760, EC 2.7.1.4). Catalysed by fructokinase: KUA23_12850.

Name of this pathway: Biosynthesis of nucleotide sugars - Pseudomonas pergaminensis
KEGG pathway ppeg01250
Class: Pathway map

Modules complete in this genome
CMP-KDO biosynthesis, ribulose-5P => CMP-KDO (M00063)
UDP-Glc biosynthesis, Glc => UDP-Glc (M00549)
dTDP-L-Rha biosynthesis, Glc-1P => dTDP-L-Rha (M00793)
UDP-GlcNAc biosynthesis, prokaryotes, Fru-6P => UDP-GlcNAc (M00909)
UDP-MurNAc biosynthesis, Fru-6P => UDP-MurNAc (M00995)
UDP-MurNAc biosynthesis, anhMurNAc => UDP-MurNAc (M00996)
